Metabolic pathways - Stutzerimonas stutzeri DSM 4166 (part 9 of 9)
KEGG pathway psr01100
Organism: Stutzerimonas stutzeri DSM 4166 (Prokaryotes > Bacteria > other Gammaproteobacteria > Stutzerimonas)
Genes are placed on KEGG's reference pathway by orthology. The organism may not use every step.

Further reactions
- Peptide <=> L-Proline. Peptide + H2O <=> L-Proline + Peptide (R00135, EC 3.4.11.5). Catalysed by proline iminopeptidase: pip (PSTAA_0382).
- 4-Hydroxy-2-oxoglutarate <=> Glyoxylate. 4-Hydroxy-2-oxoglutarate <=> Pyruvate + Glyoxylate (R00470, EC 4.1.3.42). Catalysed by 2-dehydro-3-deoxyphosphogluconate aldolase / (4S)-4-hydroxy-2-oxoglutarate aldolase: eda, eda-1.
- L-Asparagine <=> L-Aspartate. L-Asparagine + H2O <=> L-Aspartate + Ammonia (R00485, EC 3.5.1.1). Catalysed by L-asparaginase: ansA (PSTAA_0255).
- Formamide <=> Ammonia. Formamide + H2O <=> Formate + Ammonia (R00524, EC 3.5.1.49). Catalysed by formamidase: fmdA (PSTAA_1518).
- L-Asparagine <=> L-Aspartate. ATP + L-Aspartate + L-Glutamine + H2O <=> AMP + Diphosphate + L-Asparagine + L-Glutamate (R00578, EC 6.3.5.4). Catalysed by asparagine synthase (glutamine-hydrolysing): asnB-1 (PSTAA_1462), asnB-2 (PSTAA_2415).
- ITP <=> IMP. ITP + H2O <=> IMP + Diphosphate (R00720, EC 3.6.1.66). Catalysed by XTP/dITP diphosphohydrolase: PSTAA_1603, PSTAA_4123; nucleoside triphosphate diphosphatase: mazG.
- ITP <=> IDP. ATP + IDP <=> ADP + ITP (R00722, EC 2.7.4.6). Catalysed by nucleoside-diphosphate kinase: ndk.
- Ethanol <=> Acetaldehyde. Ethanol + NADP+ <=> Acetaldehyde + NADPH + H+ (R00746, EC 1.1.1.2). Catalysed by alcohol dehydrogenase (NADP+): PSTAA_3179.
- Ethanol <=> Acetaldehyde. Ethanol + NAD+ <=> Acetaldehyde + NADH + H+ (R00754, EC 1.1.1.1). Catalysed by S-(hydroxymethyl)glutathione dehydrogenase / alcohol dehydrogenase: adhC; alcohol dehydrogenase, propanol-preferring: PSTAA_0825, adhA.
- Mannitol <=> D-Fructose. Mannitol + NAD+ <=> D-Fructose + NADH + H+ (R00868, EC 1.1.1.67). Catalysed by mannitol 2-dehydrogenase: uxuB (PSTAA_2224).
- ADP-ribose <=> D-Ribose 5-phosphate. ADP-ribose + H2O <=> AMP + D-Ribose 5-phosphate (R01054, EC 3.6.1.13, 3.6.1.-). Catalysed by ADP-ribose diphosphatase: PSTAA_3897; ADP compounds hydrolase: nudE (PSTAA_0372).
- O-Acetyl-L-homoserine <=> L-Homocysteine. O-Acetyl-L-homoserine + Hydrogen sulfide <=> L-Homocysteine + Acetate (R01287, EC 2.5.1.49). Catalysed by O-acetylhomoserine (thiol)-lyase: metY.
- 2-Oxosuccinamate <=> Oxaloacetate. 2-Oxosuccinamate + H2O <=> Oxaloacetate + Ammonia (R00348, EC 3.5.1.3). Catalysed by omega-amidase: PSTAA_3186.
- Acyl-[acyl-carrier protein] <=> trans-2,3-Dehydroacyl-[acyl-carrier protein]. Acyl-[acyl-carrier protein] + NADP+ <=> trans-2,3-Dehydroacyl-[acyl-carrier protein] + NADPH + H+ (R01404, EC 1.3.1.10). Catalysed by enoyl-[acyl-carrier protein] reductase I: PSTAA_2289.
- 5-Methylcytosine <=> Thymine. 5-Methylcytosine + H2O <=> Thymine + Ammonia (R01411, EC 3.5.4.1). Catalysed by cytosine/creatinine deaminase: codA.
- Cob(I)alamin <=> Cobamide coenzyme. ATP + Cob(I)alamin <=> Triphosphate + Cobamide coenzyme (R01492, EC 2.5.1.17). Catalysed by cob(I)alamin adenosyltransferase: PSTAA_3323; cob(I)alamin adenosyltransferase: cobO.
- Deoxycytidine <=> dCMP. dCMP + H2O <=> Deoxycytidine + Orthophosphate (R01664, EC 3.1.3.5). Catalysed by 5'-nucleotidase: ushA; 5'/3'-nucleotidase: surE.
- Pyridoxal <=> Pyridoxamine. Pyridoxamine + H2O + Oxygen <=> Pyridoxal + Ammonia + Hydrogen peroxide (R01710, EC 1.4.3.5). Catalysed by pyridoxamine 5'-phosphate oxidase: pdxH.
- Pyridoxal <=> Pyridoxine. Pyridoxine + Oxygen <=> Pyridoxal + Hydrogen peroxide (R01711, EC 1.4.3.5). Catalysed by pyridoxamine 5'-phosphate oxidase: pdxH.
- (R)-S-Lactoylglutathione <=> (R)-Lactate. (R)-S-Lactoylglutathione + H2O <=> Glutathione + (R)-Lactate (R01736, EC 3.1.2.6). Catalysed by hydroxyacylglutathione hydrolase: PSTAA_1082, gloB (PSTAA_2281).
- O-Acetyl-L-homoserine <=> L-Homoserine. Acetyl-CoA + L-Homoserine <=> CoA + O-Acetyl-L-homoserine (R01776, EC 2.3.1.31). Catalysed by homoserine O-acetyltransferase/O-succinyltransferase: PSTAA_2023, metX.
- O-Acetyl-L-homoserine <=> L-Homocysteine. O-Acetyl-L-homoserine + Thiosulfate + Thioredoxin + H+ <=> L-Homocysteine + Sulfite + Thioredoxin disulfide + Acetate (R02026). Catalysed by O-acetylhomoserine (thiol)-lyase: metY.
- Imidazole-4-acetaldehyde <=> Imidazole-4-acetate. Imidazole-4-acetaldehyde + NAD+ + H2O <=> Imidazole-4-acetate + NADH + H+ (R04065, EC 1.2.1.3). Catalysed by aldehyde dehydrogenase (NAD+): PSTAA_3772.
- N-Methylhistamine <=> Methylimidazole acetaldehyde. N-Methylhistamine + H2O + Oxygen <=> Methylimidazole acetaldehyde + Ammonia + Hydrogen peroxide (R04674, EC 1.4.3.4). Catalysed by monoamine oxidase: PSTAA_1637.
- Nicotinamide-beta-riboside <=> Nicotinamide D-ribonucleotide. Nicotinamide D-ribonucleotide + H2O <=> Nicotinamide-beta-riboside + Orthophosphate (R02323, EC 3.1.3.5). Catalysed by 5'-nucleotidase: ushA; 5'/3'-nucleotidase: surE.
- Nicotinamide D-ribonucleotide <=> NAD+. NAD+ + H2O <=> AMP + Nicotinamide D-ribonucleotide (R00103, EC 3.6.1.22, 3.6.1.9). Catalysed by NAD+ diphosphatase: nudC; nucleoside triphosphate diphosphatase: mazG.
- Nicotinamide D-ribonucleotide <=> NAD+. ATP + Nicotinamide D-ribonucleotide <=> Diphosphate + NAD+ (R00137, EC 2.7.7.18). Catalysed by nicotinate-nucleotide adenylyltransferase: nadD.
- Nicotinamide D-ribonucleotide <=> Nicotinate D-ribonucleotide. Nicotinamide D-ribonucleotide + H2O <=> Nicotinate D-ribonucleotide + Ammonia (R02322, EC 3.5.1.42). Catalysed by nicotinamide-nucleotide amidase: PSTAA_1530, PSTAA_2167.
- Deoxyuridine <=> dUMP. dUMP + H2O <=> Deoxyuridine + Orthophosphate (R02102, EC 3.1.3.5). Catalysed by 5'-nucleotidase: ushA; 5'/3'-nucleotidase: surE.
- Deoxyuridine <=> Uracil. Deoxyuridine + Orthophosphate <=> Uracil + 2-Deoxy-D-ribose 1-phosphate (R02484, EC 2.4.2.4). Catalysed by thymidine phosphorylase: PSTAA_0803.
- (R)-Lactaldehyde <=> Methylglyoxal. (R)-Lactaldehyde + NAD+ <=> Methylglyoxal + NADH + H+ (R02527, EC 1.1.1.79). Catalysed by glyoxylate/hydroxypyruvate reductase: PSTAA_1615.
- (R)-S-Lactoylglutathione <=> Methylglyoxal. (R)-S-Lactoylglutathione <=> Glutathione + Methylglyoxal (R02530, EC 4.4.1.5). Catalysed by lactoylglutathione lyase: gloA1 (PSTAA_1166), PSTAA_3038.
- beta-D-Fructose 6-phosphate <=> alpha-D-Glucose 6-phosphate. alpha-D-Glucose 6-phosphate <=> beta-D-Fructose 6-phosphate (R02740, EC 5.3.1.9). Catalysed by glucose-6-phosphate isomerase: pgi.
- 3-Oxoacyl-[acyl-carrier protein] <=> (3R)-3-Hydroxyacyl-[acyl-carrier protein]. (3R)-3-Hydroxyacyl-[acyl-carrier protein] + NADP+ <=> 3-Oxoacyl-[acyl-carrier protein] + NADPH + H+ (R02767, EC 1.1.1.100). Catalysed by 3-oxoacyl-[acyl-carrier protein] reductase: PSTAA_2030, fabG-1, fabG-2.
- (3R)-3-Hydroxyacyl-[acyl-carrier protein] <=> trans-2,3-Dehydroacyl-[acyl-carrier protein]. (3R)-3-Hydroxyacyl-[acyl-carrier protein] <=> trans-2,3-Dehydroacyl-[acyl-carrier protein] + H2O (R10208, EC 4.2.1.59). Catalysed by 3-hydroxyacyl-[acyl-carrier protein] dehydratase / trans-2-decenoyl-[acyl-carrier protein] isomerase: fabA; 3-hydroxyacyl-[acyl-carrier-protein] dehydratase: fabZ.
- UDP-N-acetylmuramoyl-L-alanine <=> UDP-N-acetylmuramoyl-L-alanyl-D-glutamate. ATP + UDP-N-acetylmuramoyl-L-alanine + D-Glutamate <=> ADP + Orthophosphate + UDP-N-acetylmuramoyl-L-alanyl-D-glutamate (R02783, EC 6.3.2.9). Catalysed by UDP-N-acetylmuramoylalanine--D-glutamate ligase: murD (PSTAA_1041).
- UDP-N-acetylmuramoyl-L-alanyl-gamma-D-glutamyl-L-lysine <=> UDPMurNAc(oyl-L-Ala-D-gamma-Glu-L-Lys-D-Ala-D-Ala). ATP + UDP-N-acetylmuramoyl-L-alanyl-gamma-D-glutamyl-L-lysine + D-Alanyl-D-alanine <=> ADP + Orthophosphate + UDPMurNAc(oyl-L-Ala-D-gamma-Glu-L-Lys-D-Ala-D-Ala) (R04573, EC 6.3.2.10). Catalysed by UDP-N-acetylmuramoyl-tripeptide--D-alanyl-D-alanine ligase: murF.
- UDPMurNAc(oyl-L-Ala-D-gamma-Glu-L-Lys-D-Ala-D-Ala) <=> MurAc(oyl-L-Ala-D-gamma-Glu-L-Lys-D-Ala-D-Ala)-diphospho-undecaprenol. UDPMurNAc(oyl-L-Ala-D-gamma-Glu-L-Lys-D-Ala-D-Ala) + di-trans,poly-cis-Undecaprenyl phosphate <=> UMP + MurAc(oyl-L-Ala-D-gamma-Glu-L-Lys-D-Ala-D-Ala)-diphospho-undecaprenol (R05629, EC 2.7.8.13). Catalysed by phospho-N-acetylmuramoyl-pentapeptide-transferase: mraY.
- MurAc(oyl-L-Ala-D-gamma-Glu-L-Lys-D-Ala-D-Ala)-diphospho-undecaprenol <=> Undecaprenyl-diphospho-N-acetylmuramoyl-(N-acetylglucosamine)-L-alanyl-gamma-D-glutamyl-L-lysyl-D-alanyl-D-alanine. MurAc(oyl-L-Ala-D-gamma-Glu-L-Lys-D-Ala-D-Ala)-diphospho-undecaprenol + UDP-N-acetyl-alpha-D-glucosamine <=> Undecaprenyl-diphospho-N-acetylmuramoyl-(N-acetylglucosamine)-L-alanyl-gamma-D-glutamyl-L-lysyl-D-alanyl-D-alanine + UDP (R05662, EC 2.4.1.227). Catalysed by UDP-N-acetylglucosamine--N-acetylmuramyl-(pentapeptide) pyrophosphoryl-undecaprenol N-acetylglucosamine transferase: murG.
- XTP <=> Xanthosine 5'-phosphate. XTP + H2O <=> Xanthosine 5'-phosphate + Diphosphate (R02720, EC 3.6.1.66). Catalysed by XTP/dITP diphosphohydrolase: PSTAA_1603, PSTAA_4123.
- 5-Hydroxyindoleacetaldehyde <=> Serotonin. Serotonin + H2O + Oxygen <=> 5-Hydroxyindoleacetaldehyde + Ammonia + Hydrogen peroxide (R02908, EC 1.4.3.4). Catalysed by monoamine oxidase: PSTAA_1637.
- Reduced coenzyme F420 <=> Coenzyme F420. Coenzyme F420 + Hydrogen <=> Reduced coenzyme F420 (R03025, EC 1.12.98.1). Catalysed by coenzyme F420 hydrogenase subunit beta: PSTAA_2604.
- UDP-N-acetylmuramoyl-L-alanine <=> UDP-N-acetylmuramate. ATP + UDP-N-acetylmuramate + L-Alanine <=> ADP + Orthophosphate + UDP-N-acetylmuramoyl-L-alanine (R03193, EC 6.3.2.8). Catalysed by UDP-N-acetylmuramate--alanine ligase: murC (PSTAA_1044).
- 4-Trimethylammoniobutanal <=> 4-Trimethylammoniobutanoate. 4-Trimethylammoniobutanal + NAD+ + H2O <=> 4-Trimethylammoniobutanoate + NADH + H+ (R03283, EC 1.2.1.3). Catalysed by aldehyde dehydrogenase (NAD+): PSTAA_3772.
- 2-Carboxy-2,5-dihydro-5-oxofuran-2-acetate <=> 3-Carboxy-cis,cis-muconate (R03307, EC 5.5.1.2). Catalysed by 3-carboxy-cis,cis-muconate cycloisomerase: pcaB (PSTAA_1221).
- 3-Carboxy-cis,cis-muconate <=> 3,4-Dihydroxybenzoate. 3,4-Dihydroxybenzoate + Oxygen <=> 3-Carboxy-cis,cis-muconate (R01631, EC 1.13.11.3). Catalysed by protocatechuate 3,4-dioxygenase, alpha subunit: pcaG (PSTAA_1214); protocatechuate 3,4-dioxygenase, beta subunit: pcaH (PSTAA_1213).
- 2-Carboxy-2,5-dihydro-5-oxofuran-2-acetate <=> 2-Oxo-2,3-dihydrofuran-5-acetate. 2-Carboxy-2,5-dihydro-5-oxofuran-2-acetate <=> 2-Oxo-2,3-dihydrofuran-5-acetate + CO2 (R03470, EC 4.1.1.44). Catalysed by 4-carboxymuconolactone decarboxylase: PSTAA_0875, pcaC (PSTAA_1223), PSTAA_3069.
- 3'-AMP <=> Adenosine. 3'-AMP + H2O <=> Adenosine + Orthophosphate (R01562, EC 3.1.3.6). Catalysed by 5'/3'-nucleotidase: surE.
- 3'-UMP <=> Uridine. 3'-UMP + H2O <=> Uridine + Orthophosphate (R01877, EC 3.1.3.6). Catalysed by 5'/3'-nucleotidase: surE.
- Cyanate <=> Carbamate. Cyanate + H+ + HCO3- <=> CO2 + Carbamate (R03546, EC 4.2.1.104). Catalysed by cyanate lyase: cynS (PSTAA_3663).
- Carbamate <=> Carbamoyl phosphate. ATP + Carbamate <=> ADP + Carbamoyl phosphate (R01395, EC 2.7.2.2, 6.3.5.5). Catalysed by carbamate kinase: arcC-2; carbamoyl-phosphate synthase large subunit: carB; carbamoyl-phosphate synthase small subunit: carA.
- Hydrogen selenide <=> Selenophosphoric acid. ATP + Hydrogen selenide + H2O <=> AMP + Selenophosphoric acid + Orthophosphate (R03595, EC 2.7.9.3). Catalysed by selenide, water dikinase: selD (PSTAA_1929).
- Selenophosphoric acid <=> L-Selenocysteinyl-tRNA(Sec). L-Seryl-tRNA(Sec) + Selenophosphoric acid <=> L-Selenocysteinyl-tRNA(Sec) + Orthophosphate (R08219, EC 2.9.1.1). Catalysed by L-seryl-tRNA(Ser) seleniumtransferase: selA (PSTAA_0225).
- Glutaminyl-tRNA <=> L-Glutamine. ATP + L-Glutamine + tRNA(Gln) <=> AMP + Diphosphate + Glutaminyl-tRNA (R03652, EC 6.1.1.18). Catalysed by glutaminyl-tRNA synthetase: glnS (PSTAA_2083).
- Aminoacetone <=> Methylglyoxal. Aminoacetone + H2O + Oxygen <=> Methylglyoxal + Ammonia + Hydrogen peroxide (R02529, EC 1.4.3.4). Catalysed by monoamine oxidase: PSTAA_1637.
- Phylloquinone <=> Phylloquinol. Phylloquinone + NADH + H+ <=> Phylloquinol + NAD+ (R03816, EC 1.6.5.2). Catalysed by NAD(P)H dehydrogenase (quinone): PSTAA_1654; NAD(P)H dehydrogenase (quinone): wrbA, PSTAA_2843, PSTAA_2963.
- Glutaminyl-tRNA <=> L-Glutamyl-tRNA(Gln). Glutaminyl-tRNA + L-Glutamate + Orthophosphate + ADP <=> L-Glutamyl-tRNA(Gln) + L-Glutamine + ATP + H2O (R03905, EC 6.3.5.7). Catalysed by aspartyl-tRNA(Asn)/glutamyl-tRNA(Gln) amidotransferase subunit A: gatA (PSTAA_0977); aspartyl-tRNA(Asn)/glutamyl-tRNA(Gln) amidotransferase subunit B: gatB (PSTAA_0976); aspartyl-tRNA(Asn)/glutamyl-tRNA(Gln) amidotransferase subunit C: gatC (PSTAA_0978).
- 3'-CMP <=> Cytidine. 3'-CMP + H2O <=> Cytidine + Orthophosphate (R02370, EC 3.1.3.6). Catalysed by 5'/3'-nucleotidase: surE.
- 2-Hydroxyglutarate <=> 2-Hydroxyglutaryl-CoA. Acetyl-CoA + 2-Hydroxyglutarate <=> Acetate + 2-Hydroxyglutaryl-CoA (R04000, EC 2.8.3.12). Catalysed by glutaconate CoA-transferase, subunit A: pcaI (PSTAA_1218); glutaconate CoA-transferase, subunit B: pcaJ (PSTAA_1219).
- 3-Hydroxyisovaleryl-CoA <=> 3-Methylcrotonyl-CoA. 3-Hydroxyisovaleryl-CoA <=> 3-Methylcrotonyl-CoA + H2O (R04137, EC 4.2.1.17). Catalysed by enoyl-CoA hydratase: fadB1x; 3-hydroxyacyl-CoA dehydrogenase / enoyl-CoA hydratase / 3-hydroxybutyryl-CoA epimerase / enoyl-CoA isomerase: fadB.
- (2S,3S)-3-Hydroxy-2-methylbutanoyl-CoA <=> 2-Methylacetoacetyl-CoA. (2S,3S)-3-Hydroxy-2-methylbutanoyl-CoA + NAD+ <=> 2-Methylacetoacetyl-CoA + NADH + H+ (R04203, EC 1.1.1.35). Catalysed by 3-hydroxyacyl-CoA dehydrogenase / enoyl-CoA hydratase / 3-hydroxybutyryl-CoA epimerase / enoyl-CoA isomerase: fadB.
- (2S,3S)-3-Hydroxy-2-methylbutanoyl-CoA <=> 2-Methylbut-2-enoyl-CoA. (2S,3S)-3-Hydroxy-2-methylbutanoyl-CoA <=> 2-Methylbut-2-enoyl-CoA + H2O (R04204, EC 4.2.1.17). Catalysed by enoyl-CoA hydratase: fadB1x; 3-hydroxyacyl-CoA dehydrogenase / enoyl-CoA hydratase / 3-hydroxybutyryl-CoA epimerase / enoyl-CoA isomerase: fadB.
- 2-Methylbut-2-enoyl-CoA <=> (S)-2-Methylbutanoyl-CoA. (S)-2-Methylbutanoyl-CoA + Acceptor <=> 2-Methylbut-2-enoyl-CoA + Reduced acceptor (R03172, EC 1.3.8.1, 1.3.8.7). Catalysed by butyryl-CoA dehydrogenase: PSTAA_1941; acyl-CoA dehydrogenase: PSTAA_1724, PSTAA_2226, PSTAA_3649.
- 5-Hydroxyindoleacetaldehyde <=> 5-Hydroxyindoleacetate. 5-Hydroxyindoleacetaldehyde + NAD+ + H2O <=> 5-Hydroxyindoleacetate + H+ + NADH (R04903, EC 1.2.1.3). Catalysed by aldehyde dehydrogenase (NAD+): PSTAA_3772.
- 5-Hydroxykynurenamine <=> 4,6-Dihydroxyquinoline. 5-Hydroxykynurenamine + H2O + Oxygen <=> 4,6-Dihydroxyquinoline + Ammonia + Hydrogen peroxide + H2O (R04908, EC 1.4.3.4). Catalysed by monoamine oxidase: PSTAA_1637.
- Selenohomocysteine <=> L-Selenomethionine. Selenohomocysteine + 5-Methyltetrahydropteroyltri-L-glutamate <=> L-Selenomethionine + Tetrahydropteroyltri-L-glutamate (R09365, EC 2.1.1.13, 2.1.1.14). Catalysed by 5-methyltetrahydrofolate--homocysteine methyltransferase: metH; 5-methyltetrahydropteroyltriglutamate--homocysteine methyltransferase: metE.
- L-Selenomethionine <=> Selenomethionyl-tRNA(Met). ATP + L-Selenomethionine + tRNA(Met) <=> AMP + Diphosphate + Selenomethionyl-tRNA(Met) (R04773, EC 6.1.1.10). Catalysed by methionyl-tRNA synthetase: metG (PSTAA_1293).
- Guanosine 3'-phosphate <=> Guanosine. Guanosine 3'-phosphate + H2O <=> Guanosine + Orthophosphate (R02148, EC 3.1.3.6). Catalysed by 5'/3'-nucleotidase: surE.
- Ethanol <=> Acetaldehyde. Ethanol + 2 Ferricytochrome c <=> 2 Ferrocytochrome c + Acetaldehyde + 2 H+ (R05198, EC 1.1.2.8). Catalysed by alcohol dehydrogenase (cytochrome c): PSTAA_2293, PSTAA_2299.
- trans-3-Chloroacrylic acid <=> trans-3-Chloroallyl aldehyde. trans-3-Chloroallyl aldehyde + H2O <=> trans-3-Chloroacrylic acid + 2 H+ (R05237, EC 1.2.1.3). Catalysed by aldehyde dehydrogenase (NAD+): PSTAA_3772.
- trans-3-Chloroallyl aldehyde <=> trans-3-Chloro-2-propene-1-ol. trans-3-Chloro-2-propene-1-ol + NAD+ <=> trans-3-Chloroallyl aldehyde + NADH + H+ (R05233, EC 1.1.1.1). Catalysed by S-(hydroxymethyl)glutathione dehydrogenase / alcohol dehydrogenase: adhC; alcohol dehydrogenase, propanol-preferring: PSTAA_0825, adhA.
- cis-3-Chloroacrylic acid <=> cis-3-Chloroallyl aldehyde. cis-3-Chloroallyl aldehyde + H2O <=> cis-3-Chloroacrylic acid + 2 H+ (R05238, EC 1.2.1.3). Catalysed by aldehyde dehydrogenase (NAD+): PSTAA_3772.
- cis-3-Chloroallyl aldehyde <=> cis-3-Chloro-2-propene-1-ol. cis-3-Chloro-2-propene-1-ol + NAD+ <=> cis-3-Chloroallyl aldehyde + NADH + H+ (R05234, EC 1.1.1.1). Catalysed by S-(hydroxymethyl)glutathione dehydrogenase / alcohol dehydrogenase: adhC; alcohol dehydrogenase, propanol-preferring: PSTAA_0825, adhA.
- Chloroacetic acid <=> Chloroacetaldehyde. Chloroacetaldehyde + NAD+ + H2O <=> Chloroacetic acid + NADH + H+ (R05286, EC 1.2.1.3). Catalysed by aldehyde dehydrogenase (NAD+): PSTAA_3772.
- Chloroacetaldehyde <=> 2-Chloroethanol. 2-Chloroethanol + 2 Ferricytochrome c <=> Chloroacetaldehyde + 2 Ferrocytochrome c + 2 H+ (R05285, EC 1.1.2.8). Catalysed by alcohol dehydrogenase (cytochrome c): PSTAA_2293, PSTAA_2299.
- cis-2-Chloro-4-carboxymethylenebut-2-en-1,4-olide <=> 2-Chloromaleylacetate. cis-2-Chloro-4-carboxymethylenebut-2-en-1,4-olide + H2O <=> 2-Chloromaleylacetate (R05511, EC 3.1.1.45). Catalysed by carboxymethylenebutenolidase: PSTAA_3113.
- Biuret <=> Urea-1-carboxylate. Biuret + H2O <=> Urea-1-carboxylate + Ammonia (R05563, EC 3.5.1.84). Catalysed by biuret amidohydrolase: PSTAA_2027.
- D-Galactarate <=> 5-Dehydro-4-deoxy-D-glucarate. D-Galactarate <=> 5-Dehydro-4-deoxy-D-glucarate + H2O (R05608, EC 4.2.1.42). Catalysed by galactarate dehydratase: PSTAA_3995; L-talarate/galactarate dehydratase: PSTAA_4003, PSTAA_4005.
- L-Allothreonine <=> Glycine. L-Allothreonine <=> Glycine + Acetaldehyde (R06171, EC 4.1.2.48). Catalysed by threonine aldolase: PSTAA_1400, ltaA.
- 2-Fluorobenzoate <=> 2-Fluorocyclohexadiene-cis,cis-1,2-diol-1-carboxylate. 2-Fluorobenzoate + NADH + H+ + Oxygen <=> 2-Fluorocyclohexadiene-cis,cis-1,2-diol-1-carboxylate + NAD+ (R08100, EC 1.14.12.10). Catalysed by benzoate/toluate 1,2-dioxygenase subunit alpha: benA; benzoate/toluate 1,2-dioxygenase subunit beta: benB; benzoate/toluate 1,2-dioxygenase reductase component: benC.
- 3-Fluorobenzoate <=> 5-Fluorocyclohexadiene-cis,cis-1,2-diol-1-carboxylate. 3-Fluorobenzoate + NADH + H+ + Oxygen <=> 5-Fluorocyclohexadiene-cis,cis-1,2-diol-1-carboxylate + NAD+ (R08109, EC 1.14.12.10). Catalysed by benzoate/toluate 1,2-dioxygenase subunit alpha: benA; benzoate/toluate 1,2-dioxygenase subunit beta: benB; benzoate/toluate 1,2-dioxygenase reductase component: benC.
- 5-Fluorocyclohexadiene-cis,cis-1,2-diol-1-carboxylate <=> 4-Fluorocatechol. 5-Fluorocyclohexadiene-cis,cis-1,2-diol-1-carboxylate + NAD+ <=> 4-Fluorocatechol + NADH + CO2 + H+ (R08112, EC 1.3.1.25). Catalysed by dihydroxycyclohexadiene carboxylate dehydrogenase: benD.
- 4-Fluorocatechol <=> 3-Fluoro-cis,cis-muconate. 4-Fluorocatechol + Oxygen <=> 3-Fluoro-cis,cis-muconate (R08115, EC 1.13.11.1). Catalysed by catechol 1,2-dioxygenase: catA.
- 3-Fluoro-cis,cis-muconate <=> 4-Fluoromuconolactone (R08116, EC 5.5.1.1). Catalysed by muconate cycloisomerase: catB.
- 4-Fluoromuconolactone <=> 2-Maleylacetate. 4-Fluoromuconolactone + H2O <=> 2-Maleylacetate + Hydrofluoric acid (R08121, EC 3.1.1.45). Catalysed by carboxymethylenebutenolidase: PSTAA_3113.
- 4-Fluorobenzoate <=> 4-Fluorocyclohexadiene-cis,cis-1,2-diol-1-carboxylate. 4-Fluorobenzoate + NADH + H+ + Oxygen <=> 4-Fluorocyclohexadiene-cis,cis-1,2-diol-1-carboxylate + NAD+ (R08110, EC 1.14.12.10). Catalysed by benzoate/toluate 1,2-dioxygenase subunit alpha: benA; benzoate/toluate 1,2-dioxygenase subunit beta: benB; benzoate/toluate 1,2-dioxygenase reductase component: benC.
- 4-Fluorocyclohexadiene-cis,cis-1,2-diol-1-carboxylate <=> 4-Fluorocatechol. 4-Fluorocyclohexadiene-cis,cis-1,2-diol-1-carboxylate + NAD+ <=> 4-Fluorocatechol + NADH + CO2 + H+ (R08113, EC 1.3.1.25). Catalysed by dihydroxycyclohexadiene carboxylate dehydrogenase: benD.
- Linamarin <=> Acetone cyanohydrin. Linamarin + H2O <=> Acetone cyanohydrin + beta-D-Glucose (R10040, EC 3.2.1.21). Catalysed by beta-glucosidase: bglX.
- (S)-2-Aminobutanoate <=> 2-Oxobutanoate. (S)-2-Aminobutanoate + 2-Oxoglutarate <=> 2-Oxobutanoate + L-Glutamate (R10991, EC 2.6.1.42). Catalysed by branched-chain amino acid aminotransferase: ilvE.
- (S)-2-Aminobutanoate <=> gamma-L-Glutamyl-L-2-aminobutyrate. ATP + L-Glutamate + (S)-2-Aminobutanoate <=> ADP + Orthophosphate + gamma-L-Glutamyl-L-2-aminobutyrate (R10993, EC 6.3.2.2). Catalysed by glutamate---cysteine ligase: gshA.
- gamma-L-Glutamyl-L-2-aminobutyrate <=> Ophthalmate. ATP + gamma-L-Glutamyl-L-2-aminobutyrate + Glycine <=> ADP + Orthophosphate + Ophthalmate (R10994, EC 6.3.2.3). Catalysed by glutathione synthase: gshB.
- H. pylori KDO2-lipid IVA <=> Stearoyl-KDO2-lipid IVA. Octadecanoyl-[acyl-carrier protein] + H. pylori KDO2-lipid IVA <=> Stearoyl-KDO2-lipid IVA + Acyl-carrier protein (R12193, EC 2.3.1.-). Catalysed by Kdo2-lipid IVA lauroyltransferase/acyltransferase: PSTAA_0012, htrB.
- Acyl-[acyl-carrier protein] <=> Acyl phosphate. Acyl-[acyl-carrier protein] + Orthophosphate <=> Acyl phosphate + Acyl-carrier protein (R12240, EC 2.3.1.274). Catalysed by phosphate acyltransferase: plsX (PSTAA_2745).
- Daidzin <=> Daidzein. Daidzin + H2O <=> Daidzein + beta-D-Glucose (R13051, EC 3.2.1.21). Catalysed by beta-glucosidase: bglX.
- Acyl-[acyl-carrier protein] + Malonyl-[acyl-carrier protein] <=> 3-Oxoacyl-[acyl-carrier protein] + CO2 + Acyl-carrier protein (R02768, EC 2.3.1.179, 2.3.1.41). Catalysed by 3-oxoacyl-[acyl-carrier-protein] synthase I: fabB; 3-oxoacyl-[acyl-carrier-protein] synthase II: fabF.

Other genes on the map
- ccoN-2 (PSTAA_1867): cytochrome c oxidase, cbb3-type, subunit I [K00404; EC 7.1.1.9]
- ccoN-1 (PSTAA_1871): cytochrome c oxidase, cbb3-type, subunit I [K00404; EC 7.1.1.9]
- PSTAA_1866: cytochrome c oxidase, cbb3-type, subunit II [K00405]
- PSTAA_1869: cytochrome c oxidase, cbb3-type, subunit II [K00405]
- PSTAA_1864: cytochrome c oxidase, cbb3-type, subunit III [K00406]
- PSTAA_1868: cytochrome c oxidase, cbb3-type, subunit III [K00406]
- ccoQ-2 (PSTAA_1865): cytochrome c oxidase, cbb3-type, CcoQ subunit [K00407]
- petB (PSTAA_1025): ubiquinol--cytochrome c reductase, cytochrome b [K00412]
- petC (PSTAA_1026): ubiquinol--cytochrome c reductase, cytochrome c1 [K00413]
- PSTAA_0059: fatty acid desaturase [K00507; EC 1.14.19.1]
- atpB (PSTAA_4353): F0F1 ATP synthase subunit A [K02108]
- atpF (PSTAA_4351): ATP synthase B chain [K02109]
- atpE (PSTAA_4352): F0F1 ATP synthase subunit C [K02110]
- atpA (PSTAA_4349): F0F1 ATP synthase subunit alpha [K02111; EC 7.1.2.2, 7.2.2.1]
- atpD (PSTAA_4347): F0F1 ATP synthase subunit beta [K02112; EC 7.1.2.2, 7.2.2.1]
- atpH (PSTAA_4350): ATP synthase delta chain [K02113]
- atpC (PSTAA_4346): F0F1 ATP synthase subunit epsilon [K02114]
- atpG (PSTAA_4348): F0F1 ATP synthase subunit gamma [K02115]
- ctaG (PSTAA_4320): cytochrome C oxidase assembly protein [K02258]
- coxA (PSTAA_4319): cytochrome c oxidase, subunit I [K02274; EC 7.1.1.9]
- PSTAA_1880: conserved hypothetical protein [K02275; EC 7.1.1.9]
- coxB (PSTAA_4318): cytochrome c oxidase, subunit II [K02275; EC 7.1.1.9]
- coIII (PSTAA_4321): cytochrome c oxidase, subunit III [K02276; EC 7.1.1.9]
- PSTAA_3942: lipopolysaccharide heptosyltransferase I [K02841; EC 2.4.99.23]
- waaF (PSTAA_3943): heptosyltransferase II [K02843; EC 2.4.99.24]
- waaG (PSTAA_3941): UDP-glucose:(heptosyl) LPS alpha 1,3-glucosyltransferase WaaG [K02844; EC 2.4.1.-]
- waaP (PSTAA_3940): lipopolysaccharide core biosynthesis protein WaaP [K02848; EC 2.7.1.235]
- ftsI (PSTAA_1037): penicillin-binding protein 3 [K03587; EC 3.4.16.4]
- mtgA (PSTAA_4137): monofunctional biosynthetic peptidoglycan transglycosylase [K03814; EC 2.4.99.28]
- ndh (PSTAA_3730): NADH dehydrogenase [K03885; EC 1.6.5.9]
- mrcB (PSTAA_3425): penicillin-binding protein [K05365; EC 2.4.99.28, 3.4.16.4]
- ponA (PSTAA_0608): penicillin-binding protein 1A [K05366; EC 2.4.99.28, 3.4.16.4]
- mrdA-2 (PSTAA_3864): penicillin-binding protein 2 [K05515; EC 3.4.16.4]
- dacA (PSTAA_3860): D-alanyl-D-alanine carboxypeptidase [K07258; EC 3.4.16.4]
- dacB (PSTAA_2496): D-alanyl-D-alanine carboxypeptidase [K07259; EC 3.4.16.4, 3.4.21.-]
- nirM (PSTAA_3626): cytochrome c-551 precursor [K08738]
- PSTAA_4186: methyl-accepting chemotaxis protein [K08738]
- PSTAA_1879: cytochrome c oxidase, subunit I [K15408; EC 7.1.1.9]
- PSTAA_3608: conserved hypothetical protein [K24843]

Modules complete in this genome
- Valine/isoleucine biosynthesis, pyruvate => valine / 2-oxobutanoate => isoleucine (M00019)
- Serine biosynthesis, glycerate-3P => serine (M00020)
- Cysteine biosynthesis, serine => cysteine (M00021)
- Shikimate pathway, phosphoenolpyruvate + erythrose-4P => chorismate (M00022)
- Tryptophan biosynthesis, chorismate => tryptophan (M00023)
- Phenylalanine biosynthesis, chorismate => phenylpyruvate => phenylalanine (M00024)
- Riboflavin biosynthesis, plants and bacteria, GTP => riboflavin/FMN/FAD (M00125)
- Tetrahydrofolate biosynthesis, GTP => THF (M00126)
- C10-C20 isoprenoid biosynthesis, bacteria (M00364)
- Histidine biosynthesis, PRPP => histidine (M00026)
- De novo purine biosynthesis, PRPP + glutamine => IMP (M00048)
- Adenine ribonucleotide biosynthesis, IMP => ADP,ATP (M00049)
- Guanine ribonucleotide biosynthesis, IMP => GDP,GTP (M00050)
- Pyrimidine ribonucleotide biosynthesis, UMP => UDP/UTP,CDP/CTP (M00052)
- Cytochrome c oxidase, cbb3-type (M00156)
- Ectoine biosynthesis, aspartate => ectoine (M00033)
- Deoxyribonucleotide biosynthesis, ADP/GDP/CDP/UDP => dATP/dGTP/dCTP/dUTP (M00053)
- Tyrosine biosynthesis, chorismate => arogenate => tyrosine (M00040)
- beta-Oxidation, acyl-CoA synthesis (M00086)
- CMP-KDO biosynthesis, ribulose-5P => CMP-KDO (M00063)
- Tyrosine degradation, tyrosine => homogentisate (M00044)
- Succinate dehydrogenase, prokaryotes (M00149)
- Citrate cycle, first carbon oxidation, oxaloacetate => 2-oxoglutarate (M00010)
- Citrate cycle, second carbon oxidation, 2-oxoglutarate => oxaloacetate (M00011)
- Glycolysis, core module involving three-carbon compounds (M00002)
- Gluconeogenesis, oxaloacetate => fructose-6P (M00003)
- PRPP biosynthesis, ribose-5P => PRPP (M00005)
- Glycolysis (Embden-Meyerhof pathway), glucose => pyruvate (M00001)
- NAD biosynthesis, aspartate => quinolinate => NAD (M00115)
- Ubiquinone biosynthesis, prokaryotes, chorismate (+ polyprenyl-PP) => ubiquinol (M00117)
- Glutathione biosynthesis, glutamate => glutathione (M00118)
- Pantothenate biosynthesis, valine/L-aspartate => pantothenate (M00119)
- Pentose phosphate pathway, non-oxidative phase, fructose-6P => ribose-5P (M00007)
- Entner-Doudoroff pathway, glucose-6P => glyceraldehyde-3P + pyruvate (M00008)
- Citrate cycle (TCA cycle, Krebs cycle) (M00009)
- Proline biosynthesis, glutamate => proline (M00015)
- Lysine biosynthesis, succinyl-DAP pathway, aspartate => lysine (M00016)
- Threonine biosynthesis, aspartate => homoserine => threonine (M00018)
- Heme biosynthesis, plants and bacteria, glutamate => heme (M00121)
- Cobalamin biosynthesis, cobyrinate a,c-diamide => cobalamin (M00122)
- Biotin biosynthesis, pimeloyl-ACP/CoA => biotin (M00123)
- Pyridoxal phosphate biosynthesis, erythrose-4P => pyridoxal-P (M00124)
- C5 isoprenoid biosynthesis, non-mevalonate pathway (M00096)
- Lycopene biosynthesis, geranylgeranyl-PP => lycopene (M00097)
- Assimilatory sulfate reduction, sulfate => H2S (M00176)
- Denitrification, nitrate => nitrogen (M00529)
- Cytochrome c oxidase, prokaryotes (M00155)
- UDP-Glc biosynthesis, Glc => UDP-Glc (M00549)
- Betaine biosynthesis, choline => betaine (M00555)
- Glycine cleavage system (M00621)
- Assimilatory nitrate reduction, nitrate => ammonia (M00531)
- Dissimilatory nitrate reduction, nitrate => ammonia (M00530)
- Benzoate degradation, benzoate => catechol / methylbenzoate => methylcatechol (M00551)
- Catechol ortho-cleavage, catechol => 3-oxoadipate (M00568)
- Isoleucine biosynthesis, threonine => 2-oxobutanoate => isoleucine (M00570)
- Pimeloyl-ACP biosynthesis, BioC-BioH pathway, malonyl-ACP => pimeloyl-ACP (M00572)
- F-type ATPase, prokaryotes and chloroplasts (M00157)
- Phosphate acetyltransferase-acetate kinase pathway, acetyl-CoA => acetate (M00579)
- Leucine biosynthesis, 2-oxoisovalerate => 2-oxoisocaproate (M00432)
- Fatty acid biosynthesis, elongation (M00083)
- Pyruvate oxidation, pyruvate => acetyl-CoA (M00307)
- beta-Oxidation (M00087)
- Phosphatidylethanolamine (PE) biosynthesis, PA => PS => PE (M00093)
- Nitrogen fixation, nitrogen => ammonia (M00175)
- Arginine biosynthesis, ornithine => arginine (M00844)
- Siroheme biosynthesis, glutamyl-tRNA => siroheme (M00846)
- Glycogen degradation, glycogen => glucose-6P (M00855)
- dTDP-L-Rha biosynthesis, Glc-1P => dTDP-L-Rha (M00793)
- Lipoic acid biosynthesis, plants and bacteria, octanoyl-ACP => dihydrolipoyl-E2/H (M00881)
- Molybdenum cofactor biosynthesis, GTP => molybdenum cofactor (M00880)
- Pyrimidine deoxyribonucleotide biosynthesis, UDP => dTTP (M00938)
- Pyrimidine degradation, uracil => 3-hydroxypropanoate (M00939)
- Proline degradation, proline => glutamate (M00970)
- Guanine ribonucleotide degradation, GMP => Urate (M00959)
- UDP-GlcNAc biosynthesis, prokaryotes, Fru-6P => UDP-GlcNAc (M00909)
- Adenine ribonucleotide degradation, AMP => Urate (M00958)
- Ubiquinone biosynthesis, O2-independent, prokaryotes, chorismate (+ polyprenyl-PP) => ubiquinol (M00989)
- UDP-MurNAc biosynthesis, Fru-6P => UDP-MurNAc (M00995)
- PreQ1 biosynthesis, GTP => 7-Aminomethyl-7-deazaguanine (M00988)
- UDP-QuiNAc biosynthesis, UDP-GlcNAc => UDP-QuiNAc (M01009)
- UDP-MurNAc biosynthesis, anhMurNAc => UDP-MurNAc (M00996)
- UDP-Galf biosynthesis, UDP-Glc => UDP-Galf (M01004)
- Zeaxanthin biosynthesis, lycopene => beta-carotene => zeaxanthin (M01045)
- Methylcitrate cycle (M00982)
- GDP-Man biosynthesis, Fru-6P => GDP-Man (M01000)

Related pathways
- Glycolysis / Gluconeogenesis; Citrate cycle (TCA cycle); Pentose phosphate pathway; Pentose and glucuronate interconversions; Fructose and mannose metabolism; Galactose metabolism; Ascorbate and aldarate metabolism; Fatty acid biosynthesis; Fatty acid degradation; Mycolic acid biosynthesis; Ubiquinone and other terpenoid-quinone biosynthesis; Oxidative phosphorylation; Arginine biosynthesis; Purine metabolism; Pyrimidine metabolism; Alanine, aspartate and glutamate metabolism; Glycine, serine and threonine metabolism; Monobactam biosynthesis; Cysteine and methionine metabolism; Valine, leucine and isoleucine degradation; Valine, leucine and isoleucine biosynthesis; Lysine biosynthesis; Lysine degradation; Arginine and proline metabolism; Carbapenem biosynthesis; Histidine metabolism; Tyrosine metabolism; Phenylalanine metabolism; Chlorocyclohexane and chlorobenzene degradation; Benzoate degradation; Fluorobenzoate degradation; Tryptophan metabolism; Phenylalanine, tyrosine and tryptophan biosynthesis; Novobiocin biosynthesis; beta-Alanine metabolism; Taurine and hypotaurine metabolism; Selenocompound metabolism; Cyanoamino acid metabolism; D-Amino acid metabolism; Glutathione metabolism; Starch and sucrose metabolism; Amino sugar and nucleotide sugar metabolism; Streptomycin biosynthesis; Polyketide sugar unit biosynthesis; Acarbose and validamycin biosynthesis; Lipopolysaccharide biosynthesis; Biosynthesis of various nucleotide sugars; Exopolysaccharide biosynthesis; Peptidoglycan biosynthesis; Teichoic acid biosynthesis; Glycerolipid metabolism; Inositol phosphate metabolism; Glycerophospholipid metabolism; alpha-Linolenic acid metabolism; Pyruvate metabolism; Xylene degradation; Toluene degradation; Chloroalkane and chloroalkene degradation; Naphthalene degradation; Aminobenzoate degradation; Glyoxylate and dicarboxylate metabolism; Propanoate metabolism; Styrene degradation; Butanoate metabolism; C5-Branched dibasic acid metabolism; One carbon pool by folate; Methane metabolism; Carbon fixation by Calvin cycle; Other carbon fixation pathways; Thiamine metabolism; Riboflavin metabolism; Vitamin B6 metabolism; Nicotinate and nicotinamide metabolism; Pantothenate and CoA biosynthesis; Biotin metabolism; Lipoic acid metabolism; Folate biosynthesis; Atrazine degradation; Porphyrin metabolism; Terpenoid backbone biosynthesis; Carotenoid biosynthesis; Pinene, camphor and geraniol degradation; Nitrogen metabolism; Sulfur metabolism; Caprolactam degradation; Degradation of flavonoids; Steroid degradation; Biosynthesis of various plant secondary metabolites; Biosynthesis of unsaturated fatty acids
